Murein Biosynthesis in Edwardsiella anguillarum ET080813
Subsystem of EMBL GEMs Edwardsiella anguillarum ET080813, a genome-scale metabolic model of Edwardsiella anguillarum ET080813. It holds 13 reactions and 11 genes.
The model file names no subsystems; reactions are grouped by the subsystem or pathway that their identifiers have in BiGG, VMH, KEGG or MetaCyc, so a group may be only a fragment of its pathway.

- N-Acetyl-D-mannosamine + H2O + Phosphoenolpyruvate => N-Acetylneuraminate + Phosphate in the cytosol. N-Acetylneuraminate pyruvate-lyase (EC 2.5.1.56), encoded by neuB.
- H2O + Two linked disacharide pentapeptide and tripeptide murein units (uncrosslinked, middle of chain) => D-Alanine + Two linked disacharide tetrapeptide and tripeptide murein units (uncrosslinked, middle of chain) in the periplasm. Murein D,D-carboxypeptidase (murein5p3p) (periplasm) (EC 3.4.16.4), encoded by ETEE_RS01080 or dacB or dacA or ETEE_RS12690.
- H2O + Two linked disacharide tetrapeptide and tripeptide murein units (uncrosslinked, middle of chain) => D-Alanine + Two linked disacharide tripeptide murein units (uncrosslinked, middle of chain) in the periplasm. Murein L,D-carboxypeptidase (murein4p3p) (periplasm) (EC 3.4.17.13), no gene assigned.
- 2 Undecaprenyl-diphospho-N-acetylmuramoyl-(N-acetylglucosamine)-L-ala-D-glu-meso-2,6-diaminopimeloyl-D-ala-D-ala [cytosol] => 2 H+ [cytosol] + 2 Undecaprenyl diphosphate [cytosol] + Two linked disacharide pentapeptide murein units (uncrosslinked, middle of chain) [periplasm]. Murein polymerizing transglycosylase, encoded by mrcB or mrcA or (mrcB and murJ) or (mrcA and murJ).
- Two linked disacharide pentapeptide murein units (uncrosslinked, middle of chain) => D-Alanine + Two disacharide linked murein units, pentapeptide crosslinked tetrapeptide (A2pm->D-ala) (middle of chain) in the periplasm. Murein crosslinking transpeptidase 1A:(A2pm->D-ala) (periplasm), encoded by ETEE_RS10930 or mrcB or mrcA or mrdA.
- H2O + Two disacharide linked murein units, pentapeptide crosslinked tetrapeptide (A2pm->D-ala) (middle of chain) => D-Alanine + Two disacharide linked murein units, tetrapeptide corsslinked tetrapeptide (A2pm->D-ala) (middle of chain) in the periplasm. Murein D,D-carboxypeptidase (murein5px4p) (periplasm) (EC 3.4.16.4), encoded by ETEE_RS01080 or dacB or dacA or ETEE_RS12690.
- H2O + Two disacharide linked murein units, pentapeptide crosslinked tetrapeptide (A2pm->D-ala) (middle of chain) => D-Alanyl-D-alanine + Two disacharide linked murein units, tripeptide crosslinked tetrapeptide (A2pm->D-ala) (middle of chain) in the periplasm. Murein L,D-carboxypeptidase (murein5px4p) (periplasm) (EC 3.4.17.13), no gene assigned.
- Two linked disacharide pentapeptide murein units (uncrosslinked, middle of chain) => D-Alanyl-D-alanine + Two disacharide linked murein units, pentapeptide corsslinked tripeptide (A2pm->A2pm) (middle of chain) in the periplasm. Murein crosslinking transpeptidase 1B:(A2pm->A2pm) (periplasm), encoded by mrcB or mrcA.
- H2O + Two linked disacharide pentapeptide murein units (uncrosslinked, middle of chain) => D-Alanine + Two linked disacharide pentapeptide and tetrapeptide murein units (uncrosslinked, middle of chain) in the periplasm. Murein D,D-carboxypeptidase (murein5p5p) (periplasm) (EC 3.4.16.4), encoded by ETEE_RS01080 or dacB or dacA or ETEE_RS12690.
- H2O + Two linked disacharide pentapeptide and tetrapeptide murein units (uncrosslinked, middle of chain) => D-Alanine + Two linked disacharide tetrapeptide murein units (uncrosslinked, middle of chain) in the periplasm. Murein D,D-carboxypeptidase (murein5p4p) (periplasm) (EC 3.4.16.4), encoded by ETEE_RS01080 or dacB or dacA or ETEE_RS12690.
- Undecaprenyl-diphospho-N-acetylmuramoyl-(N-acetylglucosamine)-L-ala-D-glu-meso-2,6-diaminopimeloyl-D-ala-D-ala [cytosol] + Two linked disacharide pentapeptide murein units (uncrosslinked, middle of chain) [periplasm] => H+ [cytosol] + Undecaprenyl diphosphate [cytosol] + Three linked disacharide pentapeptide murein units (uncrosslinked, middle of chain) [periplasm]. Murein polymerizing transglycosylase 2 (three linked units), encoded by mtgA or mrcB or mrcA or (mrcB and murJ) or (mrcA and murJ).
- Three linked disacharide pentapeptide murein units (uncrosslinked, middle of chain) => 2 D-Alanine + Three disacharide linked murein units (pentapeptide crosslinked tetrapeptide (A2pm->D-ala) tetrapeptide corsslinked tetrapeptide (A2pm->D-ala)) (middle of chain) in the periplasm. Murein crosslinking transpeptidase 1A:(A2pm->D-ala) (periplasm), encoded by ETEE_RS10930 or mrcB or mrcA or mrdA.
- H2O + Three disacharide linked murein units (pentapeptide crosslinked tetrapeptide (A2pm->D-ala) tetrapeptide corsslinked tetrapeptide (A2pm->D-ala)) (middle of chain) => D-Alanine + Three disacharide linked murein units (tetrapeptide crosslinked tetrapeptide (A2pm->D-ala) & tetrapeptide corsslinked tetrapeptide (A2pm->D-ala)) (middle of chain) in the periplasm. Murein D,D-carboxypeptidase (murein5px4px4p) (periplasm) (EC 3.4.16.4), encoded by ETEE_RS01080 or dacB or dacA or ETEE_RS12690.